# Cardiolipin Biosynthesis CL(i-14:0/20:0/24:0/24:0) (SMP0246290, PW248050)

Organism: Homo sapiens
Category: Metabolite Pathway / Metabolic

## Reactions among these elements
1. Dihydroxyacetone phosphate + NADH => Glycerol 3-phosphate + NAD; catalysed by Glycerol-3-phosphate dehydrogenase [NAD(+)], cytoplasmic (GPD1)
2. Isotetradecanoyl-CoA + Glycerol 3-phosphate => Coenzyme A + LysoPA(i-14:0/0:0); catalysed by Glycerol-3-phosphate acyltransferase (GPAM)

## Proteins
Glycerol-3-phosphate dehydrogenase [NAD(+)], cytoplasmic (GPD1, P21695); 1-Acyl-sn-glycerol-3-phosphate acyltransferase epsilon (AGPAT5, Q9NUQ2); Phosphatidate cytidylyltransferase 2 (CDS2, O95674); CDP-diacylglycerol--glycerol-3-phosphate 3-phosphatidyltransferase, mitochondrial (PGS1, Q32NB8); Phosphatidylglycerophosphatase and protein-tyrosine phosphatase 1 (PTPMT1, Q8WUK0); Cardiolipin synthase (CRLS1, Q9UJA2); Glycerol-3-phosphate acyltransferase

## Genes in the diagram
GPAM

## Metabolites
CDP-DG(24:0/24:0); Coenzyme A; Cytidine monophosphate; Cytidine triphosphate; Dihydroxyacetone phosphate; Eicosanoyl-CoA; Glycerol 3-phosphate; Hydrogen Ion; Isotetradecanoyl-CoA; LysoPA(i-14:0/0:0); NAD; NADH; PG(16:0/16:0); Phosphate; Pyrophosphate; Water

## Description
Cardiolipin (CL) is an important component of the inner mitochondrial membrane where it constitutes about 20% of the total lipid composition. It is essential for the optimal function of numerous enzymes that are involved in mitochondrial energy metabolism (Wikipedia). Cardiolipin biosynthesis occurs mainly in the mitochondria, but there also exists an alternative synthesis route for CDP-diacylglycerol that takes place in the endoplasmic reticulum. This second route may supplement this pathway. All membrane-localized enzymes are coloured dark green in the image. First, dihydroxyacetone phosphate (or glycerone phosphate) from glycolysis is used by the cytosolic enzyme glycerol-3-phosphate dehydrogenase [NAD(+)] to synthesize sn-glycerol 3-phosphate. Second, the mitochondrial outer membrane enzyme glycerol-3-phosphate acyltransferase esterifies an acyl-group to the sn-1 position of sn-glycerol 3-phosphate to form 1-acyl-sn-glycerol 3-phosphate (lysophosphatidic acid or LPA). Third, the enzyme 1-acyl-sn-glycerol-3-phosphate acyltransferase converts LPA into phosphatidic acid (PA or 1,2-diacyl-sn-glycerol 3-phosphate) by esterifying an acyl-group to the sn-2 position of the glycerol backbone. PA is then transferred to the inner mitochondrial membrane to continue cardiolipin synthesis. Fourth, magnesium-dependent phosphatidate cytidylyltransferase catalyzes the conversion of PA into CDP-diacylglycerol. Fifth, CDP-diacylglycerol--glycerol-3-phosphate 3-phosphatidyltransferase synthesizes phosphatidylglycerophosphate (PGP). Sixth, phosphatidylglycerophosphatase and protein-tyrosine phosphatase dephosphorylates PGP to form phosphatidylglycerol (PG). Last, cardiolipin synthase catalyzes the synthesis of cardiolipin by transferring a phosphatidyl group from a second CDP-diacylglycerol to PG. It requires a divalent metal cation cofactor.

## References
PMID 16678169, PMID 21173190, PMID 22409430, PMID 18238778, PMID 24549054, PMID 7772607, PMID 14702039, PMID 17974005